Purine metabolism in Paenibacillus beijingensis
Subsystem of KBase model GCF_000961095.1, a genome-scale metabolic model of Paenibacillus beijingensis. It holds 59 reactions and 61 genes.
The model file names no subsystems; reactions are grouped by the subsystem or pathway that their identifiers have in BiGG, VMH, KEGG or MetaCyc, so a group may be only a fragment of its pathway.

- ATP + AMP + H+ <=> 2 ADP in the cytosol. ATP:AMP phosphotransferase (EC 2.7.4.3), encoded by VN24_RS12745.
- H+ + 5'-Phosphoribosyl-4-carboxy-5-aminoimidazole => CO2 + AIR in the cytosol. 1-(5-Phospho-D-ribosyl)-5-amino-4-imidazolecarboxylate carboxy-lyase (EC 4.1.1.21), encoded by (VN24_RS06885 and VN24_RS06880) or VN24_RS06880 or VN24_RS06885.
- ATP + 5'-Phosphoribosylformylglycinamidine <=> ADP + Phosphate + H+ + AIR in the cytosol. 2-(Formamido)-N1-(5-phosphoribosyl)acetamidine cyclo-ligase (ADP-forming) (EC 6.3.3.1), encoded by VN24_RS06840.
- H2O + dGMP => Phosphate + Deoxyguanosine in the cytosol. 2'-Deoxyguanosine 5'-monophosphate phosphohydrolase (EC 3.1.3.5), encoded by VN24_RS06265.
- H2O + dGTP <=> Deoxyguanosine + Triphosphate in the cytosol. dGTP triphosphohydrolase (EC 3.1.5.1), encoded by VN24_RS10320.
- Phosphate + Deoxyguanosine <=> Guanine + deoxyribose-1-phosphate in the cytosol. Deoxyguanosine:orthophosphate ribosyltransferase (EC 2.4.2.1, 2.4.2.4), encoded by VN24_RS25095 and VN24_RS13675.
- Phosphate + Guanosine <=> Guanine + Ribose 1-phosphate in the cytosol. guanosine:phosphate alpha-D-ribosyltransferase (EC 2.4.2.1, 2.4.2.15), encoded by VN24_RS25095 and VN24_RS13675.
- PRPP + Guanine => PPi + H+ + GMP in the cytosol. GMP:diphosphate 5-phospho-alpha-D-ribosyltransferase (EC 2.4.2.22, 2.4.2.7, 2.4.2.8), encoded by VN24_RS10560.
- H2O + GMP => Phosphate + Guanosine in the cytosol. Guanosine 5'-monophosphate phosphohydrolase (EC 3.1.3.5), encoded by VN24_RS06265.
- H2O + Guanosine <=> D-Ribose + Guanine in the cytosol. Guanosine ribohydrolase (EC 3.2.2.1, 3.2.2.8), encoded by VN24_RS02570 and VN24_RS00805 and VN24_RS11760 and VN24_RS03200 and VN24_RS03205 and VN24_RS02795 and VN24_RS12805 and VN24_RS04890 and VN24_RS07145.
- H2O + Adenosine <=> D-Ribose + Adenine in the cytosol. Adenosine ribohydrolase (EC 3.2.2.1, 3.2.2.7, 3.2.2.8), encoded by VN24_RS02570 and VN24_RS00805 and VN24_RS11760 and VN24_RS03200 and VN24_RS03205 and VN24_RS12805 and VN24_RS02795 and VN24_RS04890 and VN24_RS07145.
- H2O + Xanthosine <=> D-Ribose + XAN in the cytosol. Xanthosine ribohydrolase (EC 3.2.2.1, 3.2.2.8), encoded by VN24_RS02570 and VN24_RS00805 and VN24_RS11760 and VN24_RS03200 and VN24_RS03205 and VN24_RS02795 and VN24_RS12805 and VN24_RS04890 and VN24_RS07145.
- H2O + Inosine <=> D-Ribose + HYXN in the cytosol. Inosine ribohydrolase (EC 3.2.2.1, 3.2.2.2, 3.2.2.8), encoded by VN24_RS02570 and VN24_RS00805 and VN24_RS11760 and VN24_RS03200 and VN24_RS03205 and VN24_RS02795 and VN24_RS12805 and VN24_RS04890 and VN24_RS07145.
- PRPP + HYXN => PPi + H+ + IMP in the cytosol. IMP:diphosphate phospho-D-ribosyltransferase (EC 2.4.2.8), encoded by VN24_RS10560.
- GTP + L-Aspartate + IMP => Phosphate + GDP + 2 H+ + Adenylosuccinate in the cytosol. IMP:L-aspartate ligase (GDP-forming) (EC 6.3.4.4), encoded by VN24_RS10030.
- Adenylosuccinate <=> AMP + Fumarate in the cytosol. N6-(1,2-dicarboxyethyl)AMP AMP-lyase (fumarate-forming) (EC 4.3.2.2), encoded by VN24_RS06875.
- SAICAR <=> H+ + Fumarate + AICAR in the cytosol. 1-(5'-Phosphoribosyl)-5-amino-4-(N-succinocarboxamide)-imidazole AMP-lyase (EC 4.3.2.2), encoded by VN24_RS06875.
- 10-Formyltetrahydrofolate + AICAR <=> Tetrahydrofolate + FAICAR in the cytosol. 10-Formyltetrahydrofolate:5'-phosphoribosyl-5-amino-4-imidazolecarboxamide formyltransferase (EC 2.1.2.3), encoded by VN24_RS06830.
- 10-Formyltetrahydrofolate + GAR <=> H+ + Tetrahydrofolate + N-Formyl-GAR in the cytosol. 10-Formyltetrahydrofolate:5'-phosphoribosylglycinamide formyltransferase (EC 2.1.2.2), encoded by VN24_RS06835.
- H2O + ATP + L-Glutamine + N-Formyl-GAR => ADP + Phosphate + L-Glutamate + H+ + 5'-Phosphoribosylformylglycinamidine in the cytosol. 5'-Phosphoribosylformylglycinamide:L-glutamine amido-ligase (ADP-forming) (EC 6.3.5.3), encoded by VN24_RS06850 and VN24_RS06855 and VN24_RS06860.
- H2O + IMP <=> FAICAR in the cytosol. IMP 1,2-hydrolase (decyclizing) (EC 2.1.2.3, 3.5.4.10), encoded by VN24_RS06830.
- H2O + IMP => Phosphate + Inosine in the cytosol. Inosine 5'-monophosphate phosphohydrolase (EC 3.1.3.5, 3.1.3.99), encoded by VN24_RS06265.
- Phosphate + Inosine <=> HYXN + Ribose 1-phosphate in the cytosol. inosine:phosphate alpha-D-ribosyltransferase (EC 2.4.2.1, 2.4.2.15), encoded by VN24_RS25095 and VN24_RS13675.
- H2O + NAD + HYXN <=> NADH + H+ + XAN in the cytosol. hypoxanthine:NAD+ oxidoreductase (EC 1.17.1.4), encoded by VN24_RS14750 or VN24_RS14745 or VN24_RS14755.
- H2O + NAD + XAN => NADH + H+ + Urate in the cytosol. xanthine:NAD+ oxidoreductase (EC 1.1.1.204, 1.17.1.4), encoded by VN24_RS14750 and VN24_RS14755 and VN24_RS14745.
- PRPP + XAN => PPi + H+ + XMP in the cytosol. XMP:pyrophosphate phosphoribosyltransferase (EC 2.4.2.22, 2.4.2.8), encoded by VN24_RS10560 or (VN24_RS00190 and VN24_RS17040).
- H2O + ATP + L-Glutamine + XMP => PPi + AMP + L-Glutamate + 3 H+ + GMP in the cytosol. Xanthosine-5'-phosphate:L-glutamine amido-ligase (AMP-forming) (EC 6.3.5.2), encoded by VN24_RS06930.
- ATP + H+ + GMP <=> ADP + GDP in the cytosol. ATP:GMP phosphotransferase (EC 2.7.4.8), encoded by VN24_RS20110.
- H2O + XMP => Phosphate + Xanthosine in the cytosol. Xanthosine 5'-phosphate phosphohydrolase (EC 3.1.3.5), encoded by VN24_RS06265.
- Phosphate + Xanthosine <=> XAN + Ribose 1-phosphate in the cytosol. Xanthosine:orthophosphate ribosyltransferase (EC 2.4.2.-, 2.4.2.1), encoded by VN24_RS25095 and VN24_RS13675.
- Phosphate + Adenosine <=> Adenine + Ribose 1-phosphate in the cytosol. Adenosine:phosphate alpha-D-ribosyltransferase (EC 2.4.2.1), encoded by VN24_RS25095 and VN24_RS13675.
- H2O + H+ + Adenine => NH3 + HYXN in the cytosol. Adenine aminohydrolase (EC 3.5.4.2), encoded by VN24_RS03030.
- Phosphate + Deoxyinosine <=> HYXN + deoxyribose-1-phosphate in the cytosol. Deoxyinosine:orthophosphate ribosyltransferase (EC 2.4.2.1, 2.4.2.4), encoded by VN24_RS25095 and VN24_RS13675.
- Phosphate + Deoxyadenosine <=> Adenine + deoxyribose-1-phosphate in the cytosol. Deoxyadenosine:orthophosphate ribosyltransferase (EC 2.4.2.1), encoded by VN24_RS25095 and VN24_RS13675.
- PRPP + Adenine => PPi + AMP + H+ in the cytosol. AMP:diphosphate phospho-D-ribosyltransferase (EC 2.4.2.7, 2.4.2.8), encoded by VN24_RS09675 and VN24_RS00760 and VN24_RS17935.
- H2O + NAD + IMP <=> NADH + H+ + XMP in the cytosol. IMP:NAD+ oxidoreductase (EC 1.1.1.205), encoded by VN24_RS00320 and VN24_RS10700.
- H2O + H+ + Guanine => NH3 + XAN in the cytosol. Guanine aminohydrolase (EC 3.5.4.3), encoded by VN24_RS08610 and VN24_RS25835.
- 5-Hydroxy-2-oxo-4-ureido-2,5-dihydro-1H-imidazole-5-carboxylate => CO2 + (R)-Allantoin in the cytosol. rxn04457, no gene assigned.
- H2O + L-Glutamine + PRPP => PPi + L-Glutamate + H+ + 5-Phosphoribosylamine in the cytosol. 5-phosphoribosylamine:diphosphate phospho-alpha-D-ribosyltransferase (glutamate-amidating) (EC 2.4.2.14), encoded by VN24_RS06845.
- ATP + Glycine + 5-Phosphoribosylamine => ADP + Phosphate + H+ + GAR in the cytosol. 5-Phospho-D-ribosylamine:glycine ligase (ADP-forming) (EC 6.3.4.13), encoded by VN24_RS06825.
- ATP + GDP <=> ADP + GTP in the cytosol. ATP:GDP phosphotransferase (EC 2.7.4.6), encoded by VN24_RS24720.
- H2O + AMP => Phosphate + Adenosine in the cytosol. Adenosine 5'-monophosphate phosphohydrolase (EC 3.1.3.5), encoded by VN24_RS06265.
- H2O + H+ + Adenosine => NH3 + Inosine in the cytosol. Adenosine aminohydrolase (EC 3.5.4.4), encoded by VN24_RS04140 and VN24_RS17975.
- ATP + H+ + dGMP <=> ADP + dGDP in the cytosol. ATP:(d)GMP phosphotransferase (EC 2.7.4.12, 2.7.4.8), encoded by VN24_RS20110.
- ATP + dGDP <=> ADP + dGTP in the cytosol. ATP:dGDP phosphotransferase (EC 2.7.4.6), encoded by VN24_RS24720.
- ATP + L-Aspartate + 5'-Phosphoribosyl-4-carboxy-5-aminoimidazole => ADP + Phosphate + H+ + SAICAR in the cytosol. 1-(5-Phosphoribosyl)-5-amino-4-carboxyimidazole:L-aspartate ligase (ADP-forming) (EC 6.3.2.6), encoded by VN24_RS06870.
- ATP + IDP <=> ADP + ITP in the cytosol. ATP:IDP phosphotransferase (EC 2.7.4.6), encoded by VN24_RS24720.
- H2O + ADPribose => AMP + 2 H+ + ribose-5-phosphate in the cytosol. ADPribose ribophosphohydrolase (EC 3.6.1.-, 3.6.1.13, 3.6.1.21), encoded by VN24_RS25130 and VN24_RS15205.
- ADP + trdrd => H2O + dADP + trdox in the cytosol. 2'-Deoxyadenosine 5'-diphosphate:oxidized-thioredoxin 2'-oxidoreductase (EC 1.17.4.1), encoded by VN24_RS04900 and VN24_RS04905 and VN24_RS04895.
- ATP + H+ + dAMP <=> ADP + dADP in the cytosol. ATP:dAMP phosphotransferase (EC 2.7.4.11, 2.7.4.3), encoded by VN24_RS12745.
- ATP + dADP <=> ADP + dATP in the cytosol. ATP:dADP phosphotransferase (EC 2.7.4.6), encoded by VN24_RS24720.
- ATP + GTP <=> AMP + 2 H+ + Guanosine 5'-triphosphate,3'-diphosphate in the cytosol. ATP:GTP 3'-diphosphotransferase (EC 2.7.6.5), encoded by VN24_RS17940 or VN24_RS00360.
- ATP => PPi + H+ + cAMP in the cytosol. ATP diphosphate-lyase (cyclizing; 3',5'-cyclic-AMP-forming) (EC 4.6.1.1), encoded by VN24_RS09510 or VN24_RS09510.
- H2O + 2 H+ + Urea => CO2 + 2 NH3 in the cytosol. Urea amidohydrolase (EC 3.5.1.5), encoded by (VN24_RS18115 and VN24_RS18105 and VN24_RS18110) or (VN24_RS18120 and VN24_RS18130 and VN24_RS18125).
- H2O + 2',3'-Cyclic AMP => H+ + 3'-AMP in the cytosol. 2',3'-Cyclic AMP 3'-nucleotidohydrolase (EC 3.1.4.16), encoded by VN24_RS21580.
- H2O + 2',3'-Cyclic GMP => H+ + Gp in the cytosol. 2',3'-Cyclic GMP 3'-nucleotidohydrolase (EC 3.1.4.16), encoded by VN24_RS21580.
- H2O + dAMP => Phosphate + Deoxyadenosine in the cytosol. 2'-Deoxyadenosine 5'-monophosphate phosphohydrolase (EC 3.1.3.5), encoded by VN24_RS06265.
- H2O + H+ + Deoxyadenosine => NH3 + Deoxyinosine in the cytosol. Deoxyadenosine aminohydrolase (EC 3.5.4.4), encoded by VN24_RS04140 and VN24_RS17975.
- GDP + trdrd => H2O + dGDP + trdox in the cytosol. 2'-Deoxyguanosine 5'-diphosphate:oxidized-thioredoxin 2'-oxidoreductase (EC 1.17.4.1), encoded by VN24_RS04900 and VN24_RS04905 and VN24_RS04895.

Genes: VN24_RS10560, VN24_RS25095, VN24_RS13675, VN24_RS06875, VN24_RS14750, VN24_RS14745, VN24_RS14755, VN24_RS12745, VN24_RS03030, VN24_RS06265, VN24_RS06885, VN24_RS06880, VN24_RS06930, VN24_RS02570, VN24_RS00805, VN24_RS11760, VN24_RS03200, VN24_RS03205, VN24_RS12805, VN24_RS02795, VN24_RS04890, VN24_RS07145, VN24_RS09675, VN24_RS00760, VN24_RS17935, VN24_RS06845, VN24_RS24720, VN24_RS10030, VN24_RS10320, VN24_RS20110, VN24_RS06870, VN24_RS00190, VN24_RS17040, VN24_RS06830, VN24_RS25130, VN24_RS15205, VN24_RS06825, VN24_RS04900, VN24_RS04905, VN24_RS04895, VN24_RS17940, VN24_RS00360, VN24_RS09510, VN24_RS18115, VN24_RS18105, VN24_RS18110, VN24_RS18120, VN24_RS18130, VN24_RS18125, VN24_RS06840, VN24_RS21580, VN24_RS00320, VN24_RS10700, VN24_RS06850, VN24_RS06855, VN24_RS06860, VN24_RS08610, VN24_RS25835, VN24_RS06835, VN24_RS04140, VN24_RS17975